Nitrogen cycle - Streptomyces atratus
KEGG pathway sata01310
Organism: Streptomyces atratus (Prokaryotes > Bacteria > Actinomycetota > Streptomyces)
Genes are placed on KEGG's reference pathway by orthology. The organism may not use every step.
Only part of this genome's gene assignments is listed here.
Class: Pathway map

[Reactions]
* Nitrite => Ammonia. Ammonia + 3 NAD+ + 2 H2O <=> Nitrite + 3 NADH + 3 H+ (R00787, EC 1.7.1.15). Catalysed by nitrite reductase (NADH) large subunit: C5746_03450; nitrite reductase (NADH) small subunit: C5746_03445.
